Cardiolipin Biosynthesis CL(10:0/19:0/19:0/i-24:0) (SMP0178877, PW180569)

Organism: Homo sapiens
Category: Metabolic

Summary
Cardiolipin (CL) is an important component of the inner mitochondrial membrane where it constitutes about 20% of the total lipid composition. It is essential for the optimal function of numerous enzymes that are involved in mitochondrial energy metabolism (Wikipedia). Cardiolipin biosynthesis occurs mainly in the mitochondria, but there also exists an alternative synthesis route for CDP-diacylglycerol that takes place in the endoplasmic reticulum. This second route may supplement this pathway. All membrane-localized enzymes are coloured dark green in the image. First, dihydroxyacetone phosphate (or glycerone phosphate) from glycolysis is used by the cytosolic enzyme glycerol-3-phosphate dehydrogenase [NAD(+)] to synthesize sn-glycerol 3-phosphate. Second, the mitochondrial outer membrane enzyme glycerol-3-phosphate acyltransferase esterifies an acyl-group to the sn-1 position of sn-glycerol 3-phosphate to form 1-acyl-sn-glycerol 3-phosphate (lysophosphatidic acid or LPA). Third, the enzyme 1-acyl-sn-glycerol-3-phosphate acyltransferase converts LPA into phosphatidic acid (PA or 1,2-diacyl-sn-glycerol 3-phosphate) by esterifying an acyl-group to the sn-2 position of the glycerol backbone. PA is then transferred to the inner mitochondrial membrane to continue cardiolipin synthesis. Fourth, magnesium-dependent phosphatidate cytidylyltransferase catalyzes the conversion of PA into CDP-diacylglycerol. Fifth, CDP-diacylglycerol--glycerol-3-phosphate 3-phosphatidyltransferase synthesizes phosphatidylglycerophosphate (PGP). Sixth, phosphatidylglycerophosphatase and protein-tyrosine phosphatase dephosphorylates PGP to form phosphatidylglycerol (PG). Last, cardiolipin synthase catalyzes the synthesis of cardiolipin by transferring a phosphatidyl group from a second CDP-diacylglycerol to PG. It requires a divalent metal cation cofactor.

References
PMID 16678169, PMID 21173190, PMID 22409430, PMID 18238778, PMID 16460752, PMID 24549054, PMID 7772607, PMID 14702039, PMID 17974005